Aminosugar metabolism in Staphylococcus aureus subsp aureus 21232
Subsystem of AGORA2 Staphylococcus aureus subsp aureus 21232, a genome-scale metabolic model of Staphylococcus aureus subsp aureus 21232, version 2.01. It holds 13 reactions and 16 genes.

reaction | equation | compartment | EC | gene rule | PMID
N-Acetylneuraminate lyase | N-acetylneuraminate => N-acetyl-D-mannosamine + Pyruvate | cytosol | 4.1.3.3 | SA21232_RS04710 | -
N-Acetyl-D-Mannosamine Kinase | N-acetyl-D-mannosamine + ATP => N-acetyl-D-mannosamine 6-phosphate(2-) + ADP + H+ | cytosol | 2.7.1.60 | SA21232_RS04715 | -
N-acetylmannosamine 6-phosphate epimerase | N-acetyl-D-mannosamine 6-phosphate(2-) <=> N-acetyl-D-glucosamine 6-phosphate(2-) | cytosol | 5.1.3.9 | SA21232_RS04725 | -
N-Acetylglucosamine-6-Phosphate Deacetylase | N-acetyl-D-glucosamine 6-phosphate(2-) + H2O => Acetate + D-Glucosamine 6-phosphate | cytosol | 3.5.1.25 | SA21232_RS14920 | -
Glucosamine-6-Phosphate Deaminase | D-Glucosamine 6-phosphate + H2O => D-Fructose 6-phosphate + Ammonium | cytosol | 3.5.99.6 | SA21232_RS11210 | -
Glutamine-Fructose-6-Phosphate Transaminase | D-Fructose 6-phosphate + L-glutamine => D-Glucosamine 6-phosphate + L-glutamate | cytosol | 2.6.1.16 | 904737.3.1961.peg | -
UDP-N-acetyl-D-glucosamine 2-epimerase (Hydrolysis) | H2O + UDP-N-acetyl-alpha-D-glucosamine(2-) <=> N-acetyl-D-mannosamine + H+ + UDP | cytosol | 3.2.1.183, 5.1.3.14, 5.1.3.7 | SA21232_RS15870 or SA21232_RS15915 or SA21232_RS13655 | -
UDP-N-Acetylglucosamine Diphosphorylase | N-Acetyl-D-glucosamine 1-phosphate + H+ + UTP => Diphosphate + UDP-N-acetyl-alpha-D-glucosamine(2-) | cytosol | 2.7.7.23 | 904737.3.1096_5_4.peg | -
UDP-N-acetylglucosamine 2-epimerase | UDP-N-acetyl-alpha-D-glucosamine(2-) <=> UDP-N-acetyl-D-mannosamine | cytosol | 5.1.3.14 | SA21232_RS15915 or SA21232_RS13655 or SA21232_RS15870 | -
beta-1,4-N-acetylmannosaminyltransferase | UDP-N-acetyl-D-mannosamine + Undecaprenyl diphospho N-acetyl-glucosamine <=> N-Acetyl-beta-D-mannosaminyl-1,4-N-acetyl-D- glucosaminyldiphosphoundecaprenol + H+ + UDP | cytosol | 2.4.1.187 | SA21232_RS15235 | -
UDP-N-acetyl-D-mannosamine oxidoreductase | H2O + 2 NAD+ + UDP-N-acetyl-D-mannosamine => 3 H+ + 2 NADH + UDP-N-acetyl-D-mannosaminouronate | cytosol | 1.1.1.336 | SA21232_RS15875 | -
UDP-N-Acetylglucosamine 4-Epimerase | UDP-N-acetyl-alpha-D-glucosamine(2-) <=> UDP-N-acetyl-D-galactosamine(2-) | cytosol | 5.1.3.7 | SA21232_RS14040 or SA21232_RS15880 | -
UDP-N-acetylglucosamine 1-carboxyvinyltransferase (EC 2.5.1.7) | Phosphoenolpyruvate + UDP-N-acetyl-alpha-D-glucosamine(2-) <=> phosphate + UDP-N-acetyl-3-O-(1-carboxyvinyl)-D-glucosamine | cytosol | 2.5.1.7 | SA21232_RS13600 or SA21232_RS13720 | -